One subsystem of E. coli iJR904 (bioasp/meneco-pp), a genome-scale metabolic model of an organism or community that the file does not name: 10 reactions.
The model file names no subsystems; reactions are grouped by the subsystem or pathway that their identifiers have in BiGG, VMH, KEGG or MetaCyc, so a group may be only a fragment of its pathway.

1. Enolase, EC 4.2.1.11
   D-Glycerate 2-phosphate <-> Phosphoenolpyruvate + H2O  (cytosol)

2. Pyruvate kinase, EC 2.7.1.40
   ADP C10H12N5O10P2 + H+ + Phosphoenolpyruvate -> Pyruvate + ATP C10H12N5O13P3  (cytosol)

3. Pyruvate dehydrogenase, EC 1.2.1, 1.2.1.51, 1.2.4.1
   CoA + NAD+ + Pyruvate -> CO2 + Acetyl-CoA + NADH  (cytosol)

4. Fructose-bisphosphate aldolase, EC 4.1.2.13
   D-Fructose 1,6-bisphosphate <-> Glyceraldehyde 3-phosphate + Dihydroxyacetone phosphate  (cytosol)

5. Glyceraldehyde-3-phosphate dehydrogenase, EC 1.2.1.12, 1.2.1.59
   Glyceraldehyde 3-phosphate + NAD+ + Phosphate <-> H+ + 3-Phospho-D-glyceroyl phosphate + NADH  (cytosol)

6. Fructose-bisphosphatase, EC 3.1.3.11
   D-Fructose 1,6-bisphosphate + H2O -> Phosphate + D-Fructose 6-phosphate  (cytosol)

7. Glycogen synthase (ADPGlc), EC 2.4.1.21
   ADPglucose C16H23N5O15P2 -> Glycogen C6H10O5 + ADP C10H12N5O10P2 + H+  (cytosol)

8. Glycogen phosphorylase
   Glycogen C6H10O5 + Phosphate -> D-Glucose 1-phosphate  (cytosol)

9. Glucose-1-phosphatase, EC 3.1.3.10
   D-Glucose 1-phosphate + H2O -> Phosphate + glc-D  (cytosol)

10. Hexokinase (D-glucose:ATP), EC 2.7.1.1, 2.7.1.2
   ATP C10H12N5O13P3 + glc-D -> ADP C10H12N5O10P2 + H+ + D-Glucose 6-phosphate  (cytosol)

Subsystem: Glycolysis / Gluconeogenesis